NAD metabolism in Escherichia coli KTE159
Subsystem of AGORA2 Escherichia coli KTE159, a genome-scale metabolic model of Escherichia coli KTE159, version 2.01. It holds 18 reactions and 16 genes.

reaction | equation | compartment | EC | gene rule | PMID
L-aspartate oxidase | L-aspartate + Water + O2 → Hydrogen peroxide + Ammonium + Oxaloacetate | cytosol | 1.4.3.16 | A31E_RS09980 | -
L-aspartate oxidase | L-aspartate + Fumarate → proton + Iminoaspartate + Succinate | cytosol | 1.4.3.16 | - | -
quinolinate synthase | Dihydroxyacetone phosphate + Iminoaspartate → 2 Water + hydrogenphosphate + quinolinate(2-) | cytosol | 4.1.99.- | 1182732.3.700.peg | -
Nicotinate-Nucleotide Diphosphorylase (Carboxylating) | 2 proton + 5-Phospho-alpha-D-ribose 1-diphosphate + quinolinate(2-) → Carbon dioxide + Nicotinate D-ribonucleotide + Diphosphate | cytosol | 2.4.2.19 | 1182732.3.4500.peg | -
Nicotinate-Nucleotide Adenylyltransferase | ATP + proton + Nicotinate D-ribonucleotide → Deamino-NAD+ + Diphosphate | cytosol | 2.7.7.1, 2.7.7.18 | 1182732.3.600_4.peg | -
NAD synthase (nh3) | ATP + Deamino-NAD+ + Ammonium → AMP + proton + Nicotinamide adenine dinucleotide + Diphosphate | cytosol | 6.3.1.5, 6.3.5.1 | 1182732.3.1284.peg | -
Nicotinate-nucleotide dimethylbenzimidazole phosphoribosyltransferase | 5,6-Dimethylbenzimidazole + Nicotinate D-ribonucleotide → N1-(5-Phospho-alpha-D-ribosyl)-5,6-dimethylbenzimidazole + proton + Nicotinate | cytosol | 2.4.2.21 | A31E_RS12780 | -
NAPRTase | proton + Nicotinate + 5-Phospho-alpha-D-ribose 1-diphosphate → Nicotinate D-ribonucleotide + Diphosphate | cytosol | 2.4.2.11 | A31E_RS17645 | -
Nicotinate D-Ribonucleotide Phosphohydrolase | Water + Nicotinate D-ribonucleotide → Nicotinate D-ribonucleoside + hydrogenphosphate | cytosol | 3.1.3.-, 3.1.3.5 | A31E_RS19770 | -
nucleotide phosphatase | proton + Nicotinate + alpha-D-Ribose 1-phosphate ⇌ Nicotinate D-ribonucleoside + hydrogenphosphate | cytosol | 2.4.2.1 | A31E_RS01085 | -
L-aspartate oxidase | L-aspartate + O2 → Hydrogen peroxide + proton + Iminoaspartate | cytosol | 1.4.3.16 | 1182732.3.2532.peg | -
NAD Kinase | ATP + Nicotinamide adenine dinucleotide → ADP + proton + Nicotinamide adenine dinucleotide phosphate | cytosol | 2.7.1.23 | A31E_RS09810 | -
NAD kinase (dTTP) | dTTP + Nicotinamide adenine dinucleotide → dTDP + proton + Nicotinamide adenine dinucleotide phosphate | cytosol | 2.7.1.23 | A31E_RS09810 | -
nicotinamide-nucleotide adenylyltransferase | ATP + proton + NMN → Nicotinamide adenine dinucleotide + Diphosphate | cytosol | 2.7.7.1, 2.7.7.18 | A31E_RS01055 | -
NMN phosphatase | ADP + proton + NMN → ATP + N-Ribosylnicotinamide | cytosol | 3.1.3.2 | A31E_RS01055 | -
Purine-Nucleoside Phosphorylase | hydrogenphosphate + N-Ribosylnicotinamide ⇌ proton + Nicotinamide + alpha-D-Ribose 1-phosphate | cytosol | 2.4.2.-, 2.4.2.1 | A31E_RS01085 | -
nicotinamidase | Water + Nicotinamide → Nicotinate + Ammonium | cytosol | 3.5.1.19 | A31E_RS16015 | -
NAD(P) transhydrogenase (B-specific) | Nicotinamide adenine dinucleotide + Nicotinamide adenine dinucleotide phosphate - reduced ⇌ Nicotinamide adenine dinucleotide - reduced + Nicotinamide adenine dinucleotide phosphate | cytosol | 1.6.1.1 | A31E_RS04970 or A31E_RS15250 or A31E_RS15245 | -